SRR22360839_bin.3 (ParkinsonLab/Chicken_microbiome): fatty acid salvage
Organism: an organism or community that the file does not name
19 reactions and 1 gene.

1. Succinyl-CoA:acetyl-CoA C-acyltransferase, EC 2.3.1.9, 2.3.1.16
   CoA + 3-Oxoadipyl-CoA -> Acetyl-CoA + Succinyl-CoA  (cytosol)
   Genes: k141_100792_1423_263

2. acetyl-CoA:propanoyl-CoA 2-C-acetyltransferase, EC 2.3.1.9, 2.3.1.16
   Acetyl-CoA + Propionyl-CoA <-> CoA + 2-Methylacetoacetyl-CoA  (cytosol)
   Genes: k141_100792_1423_263

3. butanoyl-CoA:acetyl-CoA C-butanoyltransferase, EC 2.3.1.9, 2.3.1.16
   Acetyl-CoA + Butyryl-CoA <-> CoA + 3-Oxohexanoyl-CoA  (cytosol)
   Genes: k141_100792_1423_263

4. Octanoyl-CoA:acetyl-CoA C-acyltransferase, EC 2.3.1.9, 2.3.1.16
   Acetyl-CoA + Octanoyl-CoA <-> CoA + 3-Oxodecanoyl-CoA  (cytosol)
   Genes: k141_100792_1423_263

5. myristoyl-CoA:acetylCoA C-myristoyltransferase, EC 2.3.1.9, 2.3.1.16
   Acetyl-CoA + Myristoyl-CoA <-> CoA + 3-Oxopalmitoyl-CoA  (cytosol)
   Genes: k141_100792_1423_263

6. Decanoyl-CoA:acetyl-CoA C-acyltransferase, EC 2.3.1.9, 2.3.1.16
   Acetyl-CoA + Decanoyl-CoA <-> CoA + 3-Oxododecanoyl-CoA  (cytosol)
   Genes: k141_100792_1423_263

7. Hexanoyl-CoA:acetyl-CoA C-acyltransferase, EC 2.3.1.9, 2.3.1.16
   Acetyl-CoA + Hexanoyl-CoA <-> CoA + 3-Oxooctanoyl-CoA  (cytosol)
   Genes: k141_100792_1423_263

8. rxn03796, EC 2.3.1.9, 2.3.1.16
   CoA + Benzoyl acetyl-CoA <-> H+ + Acetyl-CoA + Benzoyl-CoA  (cytosol)
   Genes: k141_100792_1423_263

9. Acyl-CoA:acetyl-CoA C-acyltransferase, EC 2.3.1.9, 2.3.1.16
   Acetyl-CoA + Acyl-CoA <-> CoA + 3-Oxoacyl-CoA  (cytosol)
   Genes: k141_100792_1423_263

10. Lauroyl-CoA:acetyl-CoA C-acyltransferase, EC 2.3.1.9, 2.3.1.16
   Acetyl-CoA + Lauroyl-CoA <-> CoA + 3-Oxotetradecanoyl-CoA  (cytosol)
   Genes: k141_100792_1423_263

11. rxn07681, EC 2.3.1.9, 2.3.1.16
   Acetyl-CoA + OPC6-CoA <-> CoA + 3-Oxo-OPC8-CoA  (cytosol)
   Genes: k141_100792_1423_263

12. rxn07685, EC 2.3.1.9, 2.3.1.16
   Acetyl-CoA + OPC4-CoA <-> CoA + 3-Oxo-OPC6-CoA  (cytosol)
   Genes: k141_100792_1423_263

13. rxn07689, EC 2.3.1.9, 2.3.1.16
   Acetyl-CoA + (+)-7-Isojasmonic acid CoA <-> CoA + 3-Oxo-OPC4-CoA  (cytosol)
   Genes: k141_100792_1423_263

14. rxn07727, EC 2.3.1.9, 2.3.1.16
   Acetyl-CoA + (4Z,7Z,10Z,13Z,16Z,19Z)-Docosahexaenoyl-CoA <-> CoA + (6Z,9Z,12Z,15Z,18Z,21Z)-3-Oxotetracosahexa-6,9,12,15,18,21-enoyl-CoA  (cytosol)
   Genes: k141_100792_1423_263

15. rxn07743, EC 2.3.1.9, 2.3.1.16
   Acetyl-CoA + (4Z,7Z,10Z,13Z,16Z)-Docosapentaenoyl-CoA <-> CoA + (6Z,9Z,12Z,15Z,18Z)-3-Oxotetracosapenta-6,9,12,15,18-enoyl-CoA  (cytosol)
   Genes: k141_100792_1423_263

16. 7-methyl-3-oxo-6-octenoyl-CoA:acetyl-CoA C-acyltransferase, EC 2.3.1.9, 2.3.1.16
   CoA + 7-Methyl-3-oxo-6-octenoyl-CoA <-> Acetyl-CoA + 5-Methylhex-4-enoyl-CoA  (cytosol)
   Genes: k141_100792_1423_263

17. 3-methylcrotonyl-CoA:acetyl-CoA C-acyltransferase, EC 2.3.1.9, 2.3.1.16
   CoA + 5-Methyl-3-oxo-4-hexenoyl-CoA <-> H+ + Acetyl-CoA + Dimethylacryloyl-CoA  (cytosol)
   Genes: k141_100792_1423_263

18. acetyl-CoA C-acyltransferase, putative / 3-ketoacyl-CoA thiolase, putative, EC 2.3.1.9, 2.3.1.16
   CoA + 3alpha,7alpha-Dihydroxy-5beta-24-oxocholestanoyl-CoA -> Propionyl-CoA + Chenodeoxyglycocholoyl-CoA  (cytosol)
   Genes: k141_100792_1423_263

19. 3-ketoacyl-CoA thiolase, EC 2.3.1.9, 2.3.1.16
   CoA + 3-Oxostearoyl-CoA -> H+ + Acetyl-CoA + Palmitoyl-CoA  (cytosol)
   Genes: k141_100792_1423_263